Water-water cycle in an organism or community that the file does not name
Subsystem of Model Exported from COBRA Toolbox (emilpaulitz/PCM), a genome-scale metabolic model of an organism or community that the file does not name. It holds 8 reactions and 48 genes.

1. NADH:monodehydroascorbate oxidoreductase (R00095), EC 1.6.5.4
   NADH + H+, proton + 2 Monodehydroascorbate → NAD+ + 2 Ascorbate  (chloroplast)
   Genes: ATYo_0_1G56920
   Rhea 14581, 14582; KEGG R00095; MetaNetX MNXR191863

2. L-ascorbate:hydrogen-peroxide oxidoreductase (R00644), EC 1.11.1.11
   Hydrogen peroxide + Ascorbate → 2 H2O, water + Dehydroascorbate  (chloroplast)
   Genes: ATYo_0_1G69700 or ATYo_0_4G16120
   KEGG R00644; MetaNetX MNXR191907

3. photosystem II (PSII_h), EC 1.10.3.9
   2 H2O, water [chloroplast] + 4 H+, proton [chloroplast] + 4 Photon [chloroplast] + 2 Plastoquinone-9 [chloroplast] → O2, oxygen [chloroplast] + 2 Plastoquinol-9 [chloroplast] + 4 H+, proton [thylakoidLumen]
   Genes: (ATYo_0_1G15630 and ATYo_0_1G42890 and ATYo_0_1G60490 and ATYo_0_1G71200 and ATYo_0_2G13830 and ATYo_0_2G29320 and ATYo_0_3G30230 and ATYo_0_3G46050 and ATYo_0_4G14960 and AtCg00020 and AtCg00070 and AtCg00080 and AtCg00220 and AtCg00270 and AtCg00280 and AtCg00300 and AtCg00550 and AtCg00560 and AtCg00570 and AtCg00580 and AtCg00680 and AtCg00690 and AtCg00700 and AtCg00710) or (ATYo_0_1G15630 and ATYo_0_1G42890 and ATYo_0_1G60490 and ATYo_0_1G71200 and ATYo_0_2G13830 and ATYo_0_2G29320 and ATYo_0_3G30230 and ATYo_0_3G46050 and ATYo_0_4G28560 and AtCg00020 and AtCg00070 and AtCg00080 and AtCg00220 and AtCg00270 and AtCg00280 and AtCg00300 and AtCg00550 and AtCg00560 and AtCg00570 and AtCg00580 and AtCg00680 and AtCg00690 and AtCg00700 and AtCg00710) or (ATYo_0_1G15630 and ATYo_0_1G42890 and ATYo_0_1G60490 and ATYo_0_1G71200 and ATYo_0_2G13830 and ATYo_0_2G29320 and ATYo_0_3G30230 and ATYo_0_4G14960 and ATYo_0_5G65170 and AtCg00020 and AtCg00070 and AtCg00080 and AtCg00220 and AtCg00270 and AtCg00280 and AtCg00300 and AtCg00550 and AtCg00560 and AtCg00570 and AtCg00580 and AtCg00680 and AtCg00690 and AtCg00700 and AtCg00710) or (ATYo_0_1G15630 and ATYo_0_1G42890 and ATYo_0_1G60490 and ATYo_0_1G71200 and ATYo_0_2G13830 and ATYo_0_2G29320 and ATYo_0_3G30230 and ATYo_0_4G28560 and ATYo_0_5G65170 and AtCg00020 and AtCg00070 and AtCg00080 and AtCg00220 and AtCg00270 and AtCg00280 and AtCg00300 and AtCg00550 and AtCg00560 and AtCg00570 and AtCg00580 and AtCg00680 and AtCg00690 and AtCg00700 and AtCg00710)
   KEGG R09503; MetaNetX MNXR112923

4. superoxide:superoxide oxidoreductase (R00275), EC 1.15.1.1
   2 H+, proton + 2 Superoxide ⇌ O2, oxygen + Hydrogen peroxide  (chloroplast)
   Genes: ATYo_0_2G27200
   Rhea 20696, 20697; KEGG R00275; MetaNetX MNXR191196

5. Mehler reaction, oxygen reduction from PSI (O2redPSI_h), EC 1.97.1.12
   O2, oxygen + Reduced ferredoxin → Oxidized ferredoxin + Superoxide  (chloroplast)
   Genes: (ATYo_0_1G12110 and ATYo_0_1G17340 and ATYo_0_1G37320 and ATYo_0_1G38270 and ATYo_0_1G47950 and ATYo_0_1G51120 and ATYo_0_2G19900 and ATYo_0_2G45220 and ATYo_0_4G19900 and ATYo_0_5G62550 and AtCg00340 and AtCg00350 and AtCg00510 and AtCg00630 and AtCg01060) or (ATYo_0_1G12110 and ATYo_0_1G17340 and ATYo_0_1G37320 and ATYo_0_1G38270 and ATYo_0_1G51120 and ATYo_0_2G19900 and ATYo_0_2G45220 and ATYo_0_3G25240 and ATYo_0_4G19900 and ATYo_0_5G62550 and AtCg00340 and AtCg00350 and AtCg00510 and AtCg00630 and AtCg01060) or (ATYo_0_1G12110 and ATYo_0_1G17340 and ATYo_0_1G37320 and ATYo_0_1G38270 and ATYo_0_1G47950 and ATYo_0_1G51120 and ATYo_0_2G45220 and ATYo_0_4G19900 and ATYo_0_4G36200 and ATYo_0_5G62550 and AtCg00340 and AtCg00350 and AtCg00510 and AtCg00630 and AtCg01060) or (ATYo_0_1G17340 and ATYo_0_1G37320 and ATYo_0_1G38270 and ATYo_0_1G47950 and ATYo_0_1G51120 and ATYo_0_2G19900 and ATYo_0_2G45220 and ATYo_0_4G12980 and ATYo_0_4G19900 and ATYo_0_5G62550 and AtCg00340 and AtCg00350 and AtCg00510 and AtCg00630 and AtCg01060) or (ATYo_0_1G12110 and ATYo_0_1G17340 and ATYo_0_1G37320 and ATYo_0_1G38270 and ATYo_0_1G51120 and ATYo_0_2G45220 and ATYo_0_3G25240 and ATYo_0_4G19900 and ATYo_0_4G36200 and ATYo_0_5G62550 and AtCg00340 and AtCg00350 and AtCg00510 and AtCg00630 and AtCg01060) or (ATYo_0_1G17340 and ATYo_0_1G37320 and ATYo_0_1G38270 and ATYo_0_1G51120 and ATYo_0_2G19900 and ATYo_0_2G45220 and ATYo_0_3G25240 and ATYo_0_4G12980 and ATYo_0_4G19900 and ATYo_0_5G62550 and AtCg00340 and AtCg00350 and AtCg00510 and AtCg00630 and AtCg01060) or (ATYo_0_1G17340 and ATYo_0_1G37320 and ATYo_0_1G38270 and ATYo_0_1G47950 and ATYo_0_1G51120 and ATYo_0_2G45220 and ATYo_0_4G12980 and ATYo_0_4G19900 and ATYo_0_4G36200 and ATYo_0_5G62550 and AtCg00340 and AtCg00350 and AtCg00510 and AtCg00630 and AtCg01060) or (ATYo_0_1G17340 and ATYo_0_1G37320 and ATYo_0_1G38270 and ATYo_0_1G51120 and ATYo_0_2G45220 and ATYo_0_3G25240 and ATYo_0_4G12980 and ATYo_0_4G19900 and ATYo_0_4G36200 and ATYo_0_5G62550 and AtCg00340 and AtCg00350 and AtCg00510 and AtCg00630 and AtCg01060)

6. photosystem I (PSI_h), EC 1.97.1.12
   Oxidized ferredoxin + Photon + Reduced plastocyanin → Reduced ferredoxin + Oxidized plastocyanin  (chloroplast)
   Genes: (ATYo_0_1G12110 and ATYo_0_1G17340 and ATYo_0_1G37320 and ATYo_0_1G38270 and ATYo_0_1G47950 and ATYo_0_1G51120 and ATYo_0_2G19900 and ATYo_0_2G45220 and ATYo_0_4G19900 and ATYo_0_5G62550 and AtCg00340 and AtCg00350 and AtCg00510 and AtCg00630 and AtCg01060) or (ATYo_0_1G12110 and ATYo_0_1G17340 and ATYo_0_1G37320 and ATYo_0_1G38270 and ATYo_0_1G51120 and ATYo_0_2G19900 and ATYo_0_2G45220 and ATYo_0_3G25240 and ATYo_0_4G19900 and ATYo_0_5G62550 and AtCg00340 and AtCg00350 and AtCg00510 and AtCg00630 and AtCg01060) or (ATYo_0_1G12110 and ATYo_0_1G17340 and ATYo_0_1G37320 and ATYo_0_1G38270 and ATYo_0_1G47950 and ATYo_0_1G51120 and ATYo_0_2G45220 and ATYo_0_4G19900 and ATYo_0_4G36200 and ATYo_0_5G62550 and AtCg00340 and AtCg00350 and AtCg00510 and AtCg00630 and AtCg01060) or (ATYo_0_1G17340 and ATYo_0_1G37320 and ATYo_0_1G38270 and ATYo_0_1G47950 and ATYo_0_1G51120 and ATYo_0_2G19900 and ATYo_0_2G45220 and ATYo_0_4G12980 and ATYo_0_4G19900 and ATYo_0_5G62550 and AtCg00340 and AtCg00350 and AtCg00510 and AtCg00630 and AtCg01060) or (ATYo_0_1G12110 and ATYo_0_1G17340 and ATYo_0_1G37320 and ATYo_0_1G38270 and ATYo_0_1G51120 and ATYo_0_2G45220 and ATYo_0_3G25240 and ATYo_0_4G19900 and ATYo_0_4G36200 and ATYo_0_5G62550 and AtCg00340 and AtCg00350 and AtCg00510 and AtCg00630 and AtCg01060) or (ATYo_0_1G17340 and ATYo_0_1G37320 and ATYo_0_1G38270 and ATYo_0_1G51120 and ATYo_0_2G19900 and ATYo_0_2G45220 and ATYo_0_3G25240 and ATYo_0_4G12980 and ATYo_0_4G19900 and ATYo_0_5G62550 and AtCg00340 and AtCg00350 and AtCg00510 and AtCg00630 and AtCg01060) or (ATYo_0_1G17340 and ATYo_0_1G37320 and ATYo_0_1G38270 and ATYo_0_1G47950 and ATYo_0_1G51120 and ATYo_0_2G45220 and ATYo_0_4G12980 and ATYo_0_4G19900 and ATYo_0_4G36200 and ATYo_0_5G62550 and AtCg00340 and AtCg00350 and AtCg00510 and AtCg00630 and AtCg01060) or (ATYo_0_1G17340 and ATYo_0_1G37320 and ATYo_0_1G38270 and ATYo_0_1G51120 and ATYo_0_2G45220 and ATYo_0_3G25240 and ATYo_0_4G12980 and ATYo_0_4G19900 and ATYo_0_4G36200 and ATYo_0_5G62550 and AtCg00340 and AtCg00350 and AtCg00510 and AtCg00630 and AtCg01060)
   KEGG R09542; MetaNetX MNXR112961

7. rxn02280 (R03186), EC 1.11.1.11
   2 Monodehydroascorbate ⇌ Ascorbate + Dehydroascorbate  (chloroplast)
   Genes: ATYo_0_1G69700 or ATYo_0_4G16120
   KEGG R03186; MetaNetX MNXR191896

8. L-ascorbate peroxidase (R09540), EC 1.11.1.11
   Hydrogen peroxide + 2 Ascorbate → 2 H2O, water + 2 Monodehydroascorbate  (chloroplast)
   Genes: ATYo_0_1G69700 or ATYo_0_4G16120
   Rhea 30263, 30264; KEGG R09540; MetaNetX MNXR191867